Nucleotide Salvage Pathway in an organism or community that the file does not name
Subsystem of target_model_Cluster36_t1pks_otherks (kaist-sbml/gem), a genome-scale metabolic model of an organism or community that the file does not name. It holds 97 reactions and 45 genes.

- 2',3'-Cyclic UMP + H2O => 3'-UMP + H+ in the extracellular. 2',3'-cyclic-nucleotide phosphodiesterase (UMP), encoded by SAP1_RS32075.
- 3'-UMP + H2O => Uridine + Phosphate in the extracellular. 3'-nucleotidase (UMP), encoded by SAP1_RS32075.
- 2',3'-Cyclic CMP + H2O => 3'-cmp + H+ in the extracellular. 2',3'-cyclic-nucleotide phosphodiesterase (CMP), encoded by SAP1_RS32075.
- 3'-cmp + H2O => Cytidine + Phosphate in the extracellular. 3'-nucleotidase (CMP), encoded by SAP1_RS32075.
- 2',3'-Cyclic AMP + H2O => 3'-AMP + H+ in the extracellular. 2',3'-cyclic-nucleotide phosphodiesterase (AMP), encoded by SAP1_RS32075.
- 3'-AMP + H2O => Adenosine + Phosphate in the extracellular. 3'-nucleotidase (AMP), encoded by SAP1_RS32075.
- 2',3'-Cyclic GMP + H2O => H+ + 3'-GMP in the extracellular. 2',3'-cyclic-nucleotide phosphodiesterase (GMP), encoded by SAP1_RS32075.
- 3'-GMP + H2O => Guanosine + Phosphate in the extracellular. 3'-nucleotidase (GMP), encoded by SAP1_RS32075.
- H2O + H+ + Adenosine => Inosine + Ammonium in the cytoplasm. Adenosine deaminase (EC 3.5.4.4), encoded by SAP1_RS13560 or SAP1_RS25405 or SAP1_RS28860 or SAP1_RS17435 or SAP1_RS06345 or SAP1_RS17435 or SAP1_RS06345.
- Inosine + Phosphate <=> Hypoxanthine + alpha-D-Ribose 1-phosphate in the cytoplasm. purine-nucleoside phosphorylase (Inosine) (EC 2.4.2.1, 2.4.2.15), encoded by SAP1_RS17355.
- Hypoxanthine + Nicotinamide adenine dinucleotide + H2O => Nicotinamide adenine dinucleotide - reduced + Xanthine + H+ in the cytoplasm. hypoxanthine dehydrogenase (EC 1.17.1.4), encoded by (SAP1_RS10910 and SAP1_RS10900) or (SAP1_RS08200 and SAP1_RS38015 and SAP1_RS38020 and SAP1_RS08195 and SAP1_RS38025) or (SAP1_RS10900 and SAP1_RS38025 and SAP1_RS38020 and SAP1_RS08195 and SAP1_RS08200 and SAP1_RS38015 and SAP1_RS03090).
- Phosphate + Xanthosine <=> Xanthine + alpha-D-Ribose 1-phosphate in the cytoplasm. purine-nucleoside phosphorylase (Xanthosine) (EC 2.4.2.-, 2.4.2.1), encoded by SAP1_RS17355.
- Phosphate + Adenosine <=> alpha-D-Ribose 1-phosphate + Adenine in the cytoplasm. purine-nucleoside phosphorylase (Adenosine) (EC 2.4.2.1), encoded by SAP1_RS17355.
- Adenine + 5-Phospho-alpha-D-ribose 1-diphosphate => AMP + Diphosphate in the cytoplasm. adenine phosphoribosyltransferase (EC 2.4.2.7, 2.4.2.8), encoded by SAP1_RS35245.
- Phosphate + Deoxyadenosine <=> 2-Deoxy-D-ribose 1-phosphate + Adenine in the cytoplasm. purine-nucleoside phosphorylase (Deoxyadenosine) (EC 2.4.2.1), encoded by SAP1_RS17355.
- Deoxyuridine + Phosphate <=> 2-Deoxy-D-ribose 1-phosphate + Uracil in the cytoplasm. deoxyuridine phosphorylase (EC 2.4.2.1, 2.4.2.2, 2.4.2.3), encoded by SAP1_RS17465.
- Deoxyguanosine + Phosphate <=> 2-Deoxy-D-ribose 1-phosphate + Guanine in the cytoplasm. purine-nucleoside phosphorylase (Deoxyguanosine) (EC 2.4.2.1, 2.4.2.4), encoded by SAP1_RS17355.
- Phosphate + Deoxyinosine <=> Hypoxanthine + 2-Deoxy-D-ribose 1-phosphate in the cytoplasm. purine-nucleoside phosphorylase (Deoxyinosine) (EC 2.4.2.1, 2.4.2.4), encoded by SAP1_RS17355.
- Phosphate + Thymidine <=> 2-Deoxy-D-ribose 1-phosphate + Thymine in the cytoplasm. thymidine phosphorylase (EC 2.4.2.2, 2.4.2.4), encoded by SAP1_RS17465.
- Hypoxanthine + 5-Phospho-alpha-D-ribose 1-diphosphate => IMP + Diphosphate in the cytoplasm. hypoxanthine phosphoribosyltransferase (Hypoxanthine) (EC 2.4.2.8), encoded by SAP1_RS24170.
- Guanine + 5-Phospho-alpha-D-ribose 1-diphosphate => GMP + Diphosphate in the cytoplasm. guanine phosphoribosyltransferase (EC 2.4.2.22, 2.4.2.7, 2.4.2.8), encoded by SAP1_RS24170.
- GMP + ATP => ADP + GDP in the cytoplasm. guanylate kinase (GMP:ATP, irreversible), encoded by SAP1_RS35410.
- dATP + GMP => dADP + GDP in the cytoplasm. guanylate kinase (GMP:dATP, irreversible), encoded by SAP1_RS35410.
- ATP + dAMP <=> dADP + ADP in the cytoplasm. deoxyadenylate kinase (EC 2.7.4.11, 2.7.4.13, 2.7.4.3), encoded by SAP1_RS25610.
- dADP + ATP <=> dATP + ADP in the cytoplasm. nucleoside-diphosphate kinase (ATP:dADP) (EC 2.7.4.6), encoded by SAP1_RS28220.
- H2O + dATP => dAMP + Diphosphate + H+ in the cytoplasm. Nucleoside triphosphate pyrophosphorylase (datp) (EC 3.6.1.19, 3.6.1.9), encoded by SAP1_RS18340.
- Phosphate + Guanosine <=> Guanine + alpha-D-Ribose 1-phosphate in the cytoplasm. purine-nucleoside phosphorylase (Guanosine) (EC 2.4.2.1, 2.4.2.15), encoded by SAP1_RS17355.
- 5-Phospho-alpha-D-ribose 1-diphosphate + Uracil => Diphosphate + UMP in the cytoplasm. uracil phosphoribosyltransferase (EC 2.4.2.9), encoded by SAP1_RS35365.
- UMP + ATP <=> UDP + ADP in the cytoplasm. UMP kinase (EC 2.7.4.14, 2.7.4.22, 2.7.4.4), encoded by SAP1_RS13710.
- Xanthine + Nicotinamide adenine dinucleotide + H2O => Urate + Nicotinamide adenine dinucleotide - reduced + H+ in the cytoplasm. xanthine dehydrogenase (EC 1.17.1.4), encoded by (SAP1_RS10910 and SAP1_RS10900) or (SAP1_RS38020 and SAP1_RS08195 and SAP1_RS38025).
- AMP + ATP <=> 2 ADP in the cytoplasm. adenylate kinase (EC 2.7.4.3), encoded by SAP1_RS25610.
- AMP + GTP => ADP + GDP in the cytoplasm. adentylate kinase (GTP, irreversible), encoded by SAP1_RS25610.
- ATP => cAMP + Diphosphate in the cytoplasm. adenylate cyclase (EC 4.6.1.1), encoded by SAP1_RS17295.
- ATP + Adenosine => ADP + AMP + H+ in the cytoplasm. adenosine kinase (EC 2.7.1.20, 2.7.1.74), encoded by SAP1_RS31215.
- ADPribose + H2O => AMP + 2 H+ + alpha-D-Ribose 5-phosphate in the cytoplasm. ADPribose diphosphatase (EC 3.6.1.13), encoded by SAP1_RS33535.
- Cytosine + H+ + H2O => Ammonium + Uracil in the cytoplasm. Cytosine deaminase (EC 3.5.4.1), encoded by SAP1_RS25360.
- H2O + H+ + Cytidine => Uridine + Ammonium in the cytoplasm. cytidine deaminase (EC 3.5.4.5), encoded by SAP1_RS17470.
- ATP + CMP <=> ADP + CDP in the cytoplasm. cytidylate kinase (CMP) (EC 2.7.4.14, 2.7.4.25), encoded by SAP1_RS33625.
- ATP + CDP <=> CTP + ADP in the cytoplasm. nucleoside-diphosphate kinase (ATP:CDP) (EC 2.7.4.6), encoded by SAP1_RS28220.
- CTP + H+ + H2O => UTP + Ammonium in the cytoplasm. dCTP deaminase (EC 3.5.4.13), encoded by SAP1_RS23140.
- UDP + ATP <=> ADP + UTP in the cytoplasm. nucleoside-diphosphate kinase (ATP:UDP) (EC 2.7.4.6), encoded by SAP1_RS28220.
- H2O + UTP => Diphosphate + H+ + UMP in the cytoplasm. Nucleoside triphosphate pyrophosphorylase (utp) (EC 3.6.1.8, 3.6.1.9), encoded by SAP1_RS18340.
- H2O + CTP => Phosphate + H+ + CDP in the cytoplasm. nucleoside-triphosphatase (CTP) (EC 3.6.1.15, 3.6.1.5), encoded by SAP1_RS10995.
- Reduced thioredoxin + CDP => dCDP + H2O + Oxidized thioredoxin in the cytoplasm. ribonucleoside-diphosphate reductase (CDP) (EC 1.17.4.1), encoded by (SAP1_RS15770 and SAP1_RS15765) or (SAP1_RS37830 and SAP1_RS12875) or SAP1_RS22335 or SAP1_RS14660 or SAP1_RS22335 or SAP1_RS14660.
- ATP + dCMP <=> dCDP + ADP in the cytoplasm. cytidylate kinase (dCMP) (EC 2.7.4.13, 2.7.4.14, 2.7.4.25), encoded by SAP1_RS33625.
- dCDP + ATP <=> dCTP + ADP in the cytoplasm. nucleoside-diphosphate kinase (ATP:dCDP) (EC 2.7.4.6), encoded by SAP1_RS28220.
- H2O + H+ + dCTP => dUTP + Ammonium in the cytoplasm. dCTP deaminase (EC 3.5.4.13), encoded by SAP1_RS23140.
- dUTP + H2O => Diphosphate + H+ + dUMP in the cytoplasm. dUTP diphosphatase (EC 3.6.1.-, 3.6.1.23, 3.6.1.9), encoded by SAP1_RS12565.
- Reduced FMN + 5,10-Methylenetetrahydrofolate + dUMP => dTMP + FMN + 5,6,7,8-Tetrahydrofolate in the cytoplasm. thymidylate synthase (Flavin-dependent) (EC 2.1.1.45), encoded by SAP1_RS13175.
- ATP + dTMP <=> ADP + dTDP in the cytoplasm. dTMP kinase (EC 2.7.4.12, 2.7.4.13, 2.7.4.9), no gene assigned.
- ATP + dTDP <=> dTTP + ADP in the cytoplasm. nucleoside-diphosphate kinase (ATP:dTDP) (EC 2.7.4.6), encoded by SAP1_RS28220.
- dTTP + H2O => H+ + dTMP + Diphosphate in the cytoplasm. Nucleoside triphosphate pyrophosphorylase (dttp) (EC 3.6.1.19, 3.6.1.9), encoded by SAP1_RS18340.
- dUDP + ATP <=> dUTP + ADP in the cytoplasm. nucleoside-diphosphate kinase (ATP:dUDP) (EC 2.7.4.6), encoded by SAP1_RS28220.
- H2O + dCTP => dCMP + H+ + Diphosphate in the cytoplasm. Nucleoside triphosphate pyrophosphorylase (dctp) (EC 3.6.1.12, 3.6.1.65, 3.6.1.9), encoded by SAP1_RS18340.
- 2 mycothiol (reduced) + CDP => dCDP + mycothiol (oxidized - dimer) + H2O in the cytoplasm. ribonucleoside-diphosphate reductase (CDP) (mycothiol), encoded by (SAP1_RS15770 and SAP1_RS15765) or SAP1_RS12875.
- CTP + H2O => H+ + CMP + Diphosphate in the cytoplasm. Nucleoside triphosphate pyrophosphorylase (ctp) (EC 3.6.1.65, 3.6.1.8, 3.6.1.9), encoded by SAP1_RS18340.
- Deoxyadenosine + H2O + H+ => Deoxyinosine + Ammonium in the cytoplasm. Deoxyadenosine deaminase (EC 3.5.4.4), encoded by SAP1_RS13560 or SAP1_RS25405 or SAP1_RS28860 or SAP1_RS17435 or SAP1_RS06345 or SAP1_RS17435 or SAP1_RS06345.
- Deoxycytidine + H+ + H2O => Ammonium + Deoxyuridine in the cytoplasm. deoxycytidine deaminase (EC 3.5.4.5), encoded by SAP1_RS17470.
- ATP + Deoxyuridine => ADP + dUMP + H+ in the cytoplasm. deoxyuridine kinase (ATP:Deoxyuridine) (EC 2.7.1.145, 2.7.1.21), encoded by SAP1_RS12640.
- GTP => Diphosphate + 3',5'-Cyclic GMP in the cytoplasm. guanylate cyclase (EC 4.6.1.1, 4.6.1.2), encoded by SAP1_RS17295.
- ATP + GDP <=> ADP + GTP in the cytoplasm. nucleoside-diphosphate kinase (ATP:GDP) (EC 2.7.4.6), encoded by SAP1_RS28220.
- Nicotinate D-ribonucleotide + ATP + H+ => Diphosphate + Deamino-NAD+ in the cytoplasm. nicotinate-nucleotide adenylyltransferase, encoded by SAP1_RS28345.
- Xanthosine 5'-phosphate + H2O => Phosphate + Xanthosine in the extracellular. 5'-nucleotidase (XMP), encoded by SAP1_RS20990.
- IMP + H2O => Inosine + Phosphate in the extracellular. 5'-nucleotidase (IMP), encoded by SAP1_RS20990.
- dIMP + H2O => Phosphate + Deoxyinosine in the extracellular. 5'-nucleotidase (dIMP), encoded by SAP1_RS20990.
- dUMP + H2O => Phosphate + Deoxyuridine in the extracellular. 5'-nucleotidase (dUMP), encoded by SAP1_RS20990.
- UMP + H2O => Phosphate + Uridine in the extracellular. 5'-nucleotidase (UMP) (EC 3.1.3.5), encoded by SAP1_RS20990.
- H2O + dCMP => Deoxycytidine + Phosphate in the extracellular. 5'-nucleotidase (dCMP), encoded by SAP1_RS20990.
- CMP + H2O => Phosphate + Cytidine in the extracellular. 5'-nucleotidase (CMP) (EC 3.1.3.5, 3.1.3.91), encoded by SAP1_RS20990.
- dTMP + H2O => Phosphate + Thymidine in the extracellular. 5'-nucleotidase (dTMP), encoded by SAP1_RS20990.
- H2O + dAMP => Phosphate + Deoxyadenosine in the extracellular. 5'-nucleotidase (dAMP), encoded by SAP1_RS20990.
- AMP + H2O => Phosphate + Adenosine in the extracellular. 5'-nucleotidase (AMP) (EC 3.1.3.5), encoded by SAP1_RS20990.
- dGMP + H2O => Deoxyguanosine + Phosphate in the extracellular. 5'-nucleotidase (dGMP), encoded by SAP1_RS20990.
- H2O + GMP => Guanosine + Phosphate in the extracellular. 5'-nucleotidase (GMP) (EC 3.1.3.5), encoded by SAP1_RS20990.
- H2O + ATP => Phosphate + H+ + ADP in the cytoplasm. nucleoside-triphosphatase (ATP) (EC 3.6.1.15, 3.6.1.3, 3.6.1.5), encoded by SAP1_RS10995.
- GTP + H2O => H+ + Phosphate + GDP in the cytoplasm. nucleoside-triphosphatase (GTP) (EC 3.6.1.15, 3.6.1.5, 3.6.5.1), encoded by SAP1_RS10995.
- dITP + H2O => Diphosphate + dIMP + H+ in the cytoplasm. Nucleoside triphosphate pyrophosphorylase (ditp) (EC 3.6.1.-, 3.6.1.66), encoded by SAP1_RS26755.
- XTP + H2O => H+ + Diphosphate + Xanthosine 5'-phosphate in the cytoplasm. Nucleoside triphosphate pyrophosphorylase (xtp) (EC 3.6.1.-, 3.6.1.66), encoded by SAP1_RS26755.
- GTP + H2O => H+ + GMP + Diphosphate in the cytoplasm. Nucleoside triphosphate pyrophosphorylase (gtp) (EC 3.6.1.-, 3.6.1.8, 3.6.1.9), encoded by SAP1_RS18340.
- ATP + H2O => AMP + Diphosphate + H+ in the cytoplasm. Nucleoside triphosphate pyrophosphorylase (atp) (EC 3.6.1.8, 3.6.1.9), encoded by SAP1_RS18340.
- GTP + H2O => Inorganic triphosphate + Guanosine in the cytoplasm. Nucleoside triphosphate tripolyhydrolase, encoded by SAP1_RS29350.
- Inorganic triphosphate + AMP => ADP + Diphosphate in the cytoplasm. adenylate kinase (Inorganic triphosphate, irreversible), encoded by SAP1_RS25610.
- ADP + Reduced thioredoxin => dADP + Oxidized thioredoxin + H2O in the cytoplasm. ribonucleoside-diphosphate reductase (ADP) (EC 1.17.4.1), encoded by (SAP1_RS15770 and SAP1_RS15765) or (SAP1_RS37830 and SAP1_RS12875) or SAP1_RS22335 or SAP1_RS14660 or SAP1_RS22335 or SAP1_RS14660.
- ADP + 2 mycothiol (reduced) => H2O + mycothiol (oxidized - dimer) + dADP in the cytoplasm. ribonucleoside-diphosphate reductase (ADP) (mycothiol), encoded by (SAP1_RS15770 and SAP1_RS15765) or SAP1_RS12875.
- Reduced thioredoxin + GDP => dGDP + H2O + Oxidized thioredoxin in the cytoplasm. ribonucleoside-diphosphate reductase (GDP) (EC 1.17.4.1), encoded by (SAP1_RS15770 and SAP1_RS15765) or (SAP1_RS37830 and SAP1_RS12875) or SAP1_RS22335 or SAP1_RS14660 or SAP1_RS22335 or SAP1_RS14660.
- ATP + dGMP <=> dGDP + ADP in the cytoplasm. deoxyguanylate kinase (dGMP:ATP) (EC 2.7.4.12, 2.7.4.13, 2.7.4.8), encoded by SAP1_RS35410.
- dGDP + ATP <=> dGTP + ADP in the cytoplasm. nucleoside-diphosphate kinase (ATP:dGDP) (EC 2.7.4.6), encoded by SAP1_RS28220.
- dGTP + H2O => dGMP + H+ + Diphosphate in the cytoplasm. Nucleoside triphosphate pyrophosphorylase (dgtp) (EC 3.6.1.-, 3.6.1.19, 3.6.1.9), encoded by SAP1_RS18340.
- H2O + dGTP => Inorganic triphosphate + Deoxyguanosine in the cytoplasm. Nucleoside triphosphate tripolyhydrolase (EC 3.1.5.1), encoded by SAP1_RS29350.
- 2 mycothiol (reduced) + GDP => dGDP + H2O + mycothiol (oxidized - dimer) in the cytoplasm. ribonucleoside-diphosphate reductase (GDP) (mycothiol), encoded by (SAP1_RS15770 and SAP1_RS15765) or SAP1_RS12875.
- UDP + Reduced thioredoxin => H2O + dUDP + Oxidized thioredoxin in the cytoplasm. ribonucleoside-diphosphate reductase (UDP) (EC 1.17.4.1), encoded by (SAP1_RS15770 and SAP1_RS15765) or (SAP1_RS37830 and SAP1_RS12875) or SAP1_RS22335 or SAP1_RS14660 or SAP1_RS22335 or SAP1_RS14660.
- UDP + 2 mycothiol (reduced) => H2O + dUDP + mycothiol (oxidized - dimer) in the cytoplasm. ribonucleoside-diphosphate reductase (UDP) (mycothiol), encoded by (SAP1_RS15770 and SAP1_RS15765) or SAP1_RS12875.
- Thymidine + ATP => ADP + H+ + dTMP in the cytoplasm. thymidine kinase (ATP:thymidine) (EC 2.7.1.145, 2.7.1.21), encoded by SAP1_RS12640.
- ITP + AMP => IDP + ADP in the cytoplasm. adentylate kinase (ITP, irreversible), encoded by SAP1_RS25610.
- ATP + IDP <=> ITP + ADP in the cytoplasm. nucleoside-diphosphate kinase (ATP:IDP) (EC 2.7.4.6), encoded by SAP1_RS28220.
- ITP + H2O => IDP + H+ + Phosphate in the cytoplasm. nucleoside-triphosphatase (ITP) (EC 3.6.1, 3.6.1.5), encoded by SAP1_RS10995.
- ITP + H2O => Diphosphate + H+ + IMP in the cytoplasm. Nucleoside triphosphate pyrophosphorylase (itp) (EC 3.6.1.-, 3.6.1.8, 3.6.1.9), encoded by SAP1_RS26755.

Genes: SAP1_RS32075, SAP1_RS13560, SAP1_RS25405, SAP1_RS28860, SAP1_RS17435, SAP1_RS06345, SAP1_RS25610, SAP1_RS17295, SAP1_RS31215, SAP1_RS33535, SAP1_RS35245, SAP1_RS25360, SAP1_RS17470, SAP1_RS33625, SAP1_RS23140, SAP1_RS35410, SAP1_RS12640, SAP1_RS17465, SAP1_RS12565, SAP1_RS24170, SAP1_RS10910, SAP1_RS10900, SAP1_RS08200, SAP1_RS38015, SAP1_RS38020, SAP1_RS08195, SAP1_RS38025, SAP1_RS03090, SAP1_RS28220, SAP1_RS28345, SAP1_RS20990, SAP1_RS10995, SAP1_RS18340, SAP1_RS26755, SAP1_RS29350, SAP1_RS17355, SAP1_RS15770, SAP1_RS15765, SAP1_RS37830, SAP1_RS12875, SAP1_RS22335, SAP1_RS14660, SAP1_RS13175, SAP1_RS13710, SAP1_RS35365